Path2Models BMID000000140936: Butirosin and neomycin biosynthesis
Organism: Leptospira borgpetersenii serovar Hardjo-bovis (strain L550)
1 reaction and 1 gene.
The model assigns no subsystems; reactions are grouped by the KEGG pathway of their KEGG reaction, so a group may be only a fragment of its pathway. Arrows are two-way because the pipeline did not curate directions.

- H(+) + beta-D-glucose 6-phosphate(2-) + ADP <=> ATP + D-glucopyranose in the intracellular. ATP:D-glucose 6-phosphotransferase (EC 2.7.1.1, 2.7.1.2), encoded by LBL_2167. KEGG R00299.